A KEGG organism pathway
Organism: Polaromonas sp. SP1 (Prokaryotes > Bacteria > Betaproteobacteria > Polaromonas)
Genes are placed on KEGG's reference pathway by orthology. The organism may not use every step.

Genes:
  rpoB (DT070_08610): DNA-directed RNA polymerase subunit beta [K03043; EC 2.7.7.6]
  rpoC (DT070_08615): DNA-directed RNA polymerase subunit beta' [K03046; EC 2.7.7.6]
  DT070_04495: DNA-directed RNA polymerase subunit alpha [K03040; EC 2.7.7.6]
  DT070_01895: DNA-directed RNA polymerase subunit omega [K03060; EC 2.7.7.6]

The pathway described above: RNA polymerase - Polaromonas sp. SP1
KEGG pathway pos03020
Class: Genetic Information Processing > Transcription
